A KEGG organism pathway
Organism: Xylanimonas allomyrinae (Prokaryotes > Bacteria > Actinomycetota > Xylanimonas)
The steps and any description are KEGG's general ones. This genome's genes are matched to them by orthology.
Only part of this genome's gene assignments is listed here. (part 4 of 6)

Further reactions:
* 2-Oxoglutarate <=> L-Glutamate. L-Glutamate + NADP+ + H2O <=> 2-Oxoglutarate + Ammonia + NADPH + H+ (R00248, EC 1.4.1.13, 1.4.1.3, 1.4.1.4). Catalysed by glutamate dehydrogenase (NAD(P)+): ET495_09395; glutamate dehydrogenase (NADP+): ET495_00985; glutamate synthase (NADPH) large chain: gltB (ET495_03690); glutamate synthase (NADPH) small chain: ET495_03695.
* D-Erythrose 4-phosphate + Glycerone phosphate <=> Sedoheptulose 1,7-bisphosphate. Sedoheptulose 1,7-bisphosphate <=> Glycerone phosphate + D-Erythrose 4-phosphate (R01829, EC 4.1.2.13). Catalysed by fructose-bisphosphate aldolase, class II: fbaA.
* Dolichyl phosphate D-mannose + [Protein]-L-serine <=> (Man)1 (Ser/Thr)1. Dolichyl phosphate D-mannose + [Protein]-L-serine <=> Dolichyl phosphate + G13027 (R07620, EC 2.4.1.109). Catalysed by dolichyl-phosphate-mannose-protein mannosyltransferase: ET495_17120.
* 5-Oxopentanoate <=> Glutarate. 5-Oxopentanoate + NAD+ + H2O <=> Glutarate + NADH + H+ (R02401, EC 1.2.1.20). Catalysed by succinate-semialdehyde dehydrogenase / glutarate-semialdehyde dehydrogenase: ET495_02330, ET495_05325, ET495_16135.
* Glutaryl-CoA <=> Crotonoyl-CoA. Glutaryl-CoA + Electron-transferring flavoprotein <=> Crotonoyl-CoA + Reduced electron-transferring flavoprotein + CO2 (R02488, EC 1.3.8.6). Catalysed by glutaryl-CoA dehydrogenase: ET495_14265.
* D-Glycerate <=> 2-Phospho-D-glycerate. D-Glycerate + ATP <=> 2-Phospho-D-glycerate + ADP (R08572, EC 2.7.1.165). Catalysed by glycerate 2-kinase: ET495_09425.
* 2-Phosphoglycolate <=> Glycolate. 2-Phosphoglycolate + H2O <=> Glycolate + Orthophosphate (R01334, EC 3.1.3.18). Catalysed by phosphoglycolate phosphatase: ET495_14835.
* Malonyl-[acp] methyl ester <=> 3-Ketoglutaryl-[acp] methyl ester. Malonyl-[acp] methyl ester + Malonyl-[acyl-carrier protein] <=> 3-Ketoglutaryl-[acp] methyl ester + CO2 + Acyl-carrier protein (R10115, EC 2.3.1.179). Catalysed by 3-oxoacyl-[acyl-carrier-protein] synthase II: ET495_06720.
* 3-Ketoglutaryl-[acp] methyl ester <=> 3-Hydroxyglutaryl-[acp] methyl ester. 3-Ketoglutaryl-[acp] methyl ester + NADPH + H+ <=> 3-Hydroxyglutaryl-[acp] methyl ester + NADP+ (R10116, EC 1.1.1.100). Catalysed by 3-oxoacyl-[acyl-carrier protein] reductase: ET495_04205, ET495_06510, ET495_11575.
* Glutaryl-[acp] methyl ester <=> 3-Ketopimeloyl-[acp] methyl ester. Glutaryl-[acp] methyl ester + Malonyl-[acyl-carrier protein] <=> 3-Ketopimeloyl-[acp] methyl ester + CO2 + Acyl-carrier protein (R10119, EC 2.3.1.179). Catalysed by 3-oxoacyl-[acyl-carrier-protein] synthase II: ET495_06720.
* 3-Ketopimeloyl-[acp] methyl ester <=> 3-Hydroxypimeloyl-[acp] methyl ester. 3-Ketopimeloyl-[acp] methyl ester + NADPH + H+ <=> 3-Hydroxypimeloyl-[acp] methyl ester + NADP+ (R10120, EC 1.1.1.100). Catalysed by 3-oxoacyl-[acyl-carrier protein] reductase: ET495_04205, ET495_06510, ET495_11575.
* 4-Amino-5-hydroxymethyl-2-methylpyrimidine diphosphate + 2-(2-Carboxy-4-methylthiazol-5-yl)ethyl phosphate <=> Thiamin monophosphate. 4-Amino-5-hydroxymethyl-2-methylpyrimidine diphosphate + 2-(2-Carboxy-4-methylthiazol-5-yl)ethyl phosphate <=> Thiamin monophosphate + Diphosphate + CO2 (R10712, EC 2.5.1.3). Catalysed by thiamine-phosphate pyrophosphorylase: thiE.
* Thiamin monophosphate <=> Thiamin diphosphate. ATP + Thiamin monophosphate <=> ADP + Thiamin diphosphate (R00617, EC 2.7.4.16). Catalysed by thiamine-monophosphate kinase: ET495_01065.
* 2-Methoxy-6-all-trans-polyprenyl-1,4-benzoquinol <=> 5-Methoxy-2-methyl-3-(all-trans-polyprenyl)benzene-1,4-diol. S-Adenosyl-L-methionine + 2-Methoxy-6-all-trans-polyprenyl-1,4-benzoquinol <=> S-Adenosyl-L-homocysteine + 5-Methoxy-2-methyl-3-(all-trans-polyprenyl)benzene-1,4-diol (R09737, EC 2.1.1.201). Catalysed by demethylmenaquinone methyltransferase / 2-methoxy-6-polyprenyl-1,4-benzoquinol methylase: ET495_15275.
* UDP-glucose <=> UDP-glucuronate. UDP-glucose + H2O + 2 NAD+ <=> UDP-glucuronate + 2 NADH + 2 H+ (R00286, EC 1.1.1.22). Catalysed by UDPglucose 6-dehydrogenase: ET495_10450.
* Xylitol <=> D-Xylulose. Xylitol + NAD+ <=> D-Xylulose + NADH + H+ (R01896, EC 1.1.1.14). Catalysed by L-iditol 2-dehydrogenase: ET495_07530, ET495_11935.
* D-Xylulose <=> D-Xylulose 5-phosphate. ATP + D-Xylulose <=> ADP + D-Xylulose 5-phosphate (R01639, EC 2.7.1.17). Catalysed by xylulokinase: ET495_10290.
* N1-(5-Phospho-alpha-D-ribosyl)-5,6-dimethylbenzimidazole <=> alpha-Ribazole. N1-(5-Phospho-alpha-D-ribosyl)-5,6-dimethylbenzimidazole + H2O <=> alpha-Ribazole + Orthophosphate (R04594, EC 3.1.3.73). Catalysed by ribonuclease H / adenosylcobalamin/alpha-ribazole phosphatase: ET495_06545.
* trans-Cinnamate <=> cis-3-(3-Carboxyethenyl)-3,5-cyclohexadiene-1,2-diol. trans-Cinnamate + Oxygen + NADH + H+ <=> cis-3-(3-Carboxyethenyl)-3,5-cyclohexadiene-1,2-diol + NAD+ (R06783, EC 1.14.12.19). Catalysed by 3-phenylpropionate/trans-cinnamate dioxygenase ferredoxin reductase component: ET495_11225.
* 4-Methylbenzyl alcohol <=> p-Tolualdehyde. 4-Methylbenzyl alcohol + NAD+ <=> p-Tolualdehyde + NADH + H+ (R05282, EC 1.1.1.90). Catalysed by aryl-alcohol dehydrogenase: ET495_11915.
* 2-Methylbenzyl alcohol <=> 2-Methylbenzaldehyde. 2-Methylbenzyl alcohol + NAD+ <=> 2-Methylbenzaldehyde + NADH + H+ (R05348, EC 1.1.1.90). Catalysed by aryl-alcohol dehydrogenase: ET495_11915.
* 3-Methylbenzyl alcohol <=> 3-Methylbenzaldehyde. 3-Methylbenzyl alcohol + NAD+ <=> 3-Methylbenzaldehyde + NADH + H+ (R05347, EC 1.1.1.90). Catalysed by aryl-alcohol dehydrogenase: ET495_11915.
* L-Galactose <=> L-Galactono-1,4-lactone. L-Galactose + NAD+ <=> L-Galactono-1,4-lactone + NADH + H+ (R07675, EC 1.1.1.122). Catalysed by D-threo-aldose 1-dehydrogenase: ET495_07320, ET495_09685.
* (6Z,9Z,12Z,15Z,18Z,21Z)-Tetracosahexaenoyl-CoA => (2E,6Z,9Z,12Z,15Z,18Z,21Z)-Tetracosaheptaenoyl-CoA. (6Z,9Z,12Z,15Z,18Z,21Z)-Tetracosahexaenoyl-CoA + Oxygen <=> (2E,6Z,9Z,12Z,15Z,18Z,21Z)-Tetracosaheptaenoyl-CoA + Hydrogen peroxide (R07934, EC 1.3.3.6). Catalysed by acyl-CoA oxidase: ET495_11560.
* (6Z,9Z,12Z,15Z,18Z)-Tetracosapentaenoyl-CoA => (2E,6Z,9Z,12Z,15Z,18Z)-Tetracosahexaenoyl-CoA. (6Z,9Z,12Z,15Z,18Z)-Tetracosapentaenoyl-CoA + Oxygen <=> (2E,6Z,9Z,12Z,15Z,18Z)-Tetracosahexaenoyl-CoA + Hydrogen peroxide (R07950, EC 1.3.3.6). Catalysed by acyl-CoA oxidase: ET495_11560.
* Indoleglycerol phosphate <=> Indole. Indoleglycerol phosphate <=> Indole + D-Glyceraldehyde 3-phosphate (R02340, EC 4.2.1.20). Catalysed by tryptophan synthase alpha chain: ET495_03680; tryptophan synthase beta chain: trpB (ET495_03675).
* Acetate <=> Acetyl-CoA. ATP + Acetate + CoA <=> AMP + Diphosphate + Acetyl-CoA (R00235, EC 6.2.1.1). Catalysed by acetyl-CoA synthetase: acs (ET495_14605), acs (ET495_16280).
* 2-Aminomuconate semialdehyde <=> 2-Aminomuconate. 2-Aminomuconate semialdehyde + NAD+ + H2O <=> 2-Aminomuconate + H+ + NADH (R03889, EC 1.2.1.32). Catalysed by aminomuconate-semialdehyde/2-hydroxymuconate-6-semialdehyde dehydrogenase: ET495_01770.
* 5,10-Methylenetetrahydrofolate <=> 5-Methyltetrahydrofolate. 5-Methyltetrahydrofolate + NAD+ <=> 5,10-Methylenetetrahydrofolate + NADH + H+ (R07168, EC 1.5.1.54). Catalysed by methylenetetrahydrofolate reductase (NADH): ET495_13290.
* 2-Oxo-3-hydroxy-4-phosphobutanoate <=> O-Phospho-4-hydroxy-L-threonine. O-Phospho-4-hydroxy-L-threonine + 2-Oxoglutarate <=> 2-Oxo-3-hydroxy-4-phosphobutanoate + L-Glutamate (R05085, EC 2.6.1.52). Catalysed by phosphoserine aminotransferase: ET495_10430.
* IMP <=> Inosine. IMP + H2O <=> Inosine + Orthophosphate (R01126, EC 3.1.3.5). Catalysed by 5'-nucleotidase: ET495_11395; 5'-nucleotidase: ET495_11845.
* AMP <=> Adenosine. AMP + H2O <=> Adenosine + Orthophosphate (R00183, EC 3.1.3.5). Catalysed by 5'-nucleotidase: ET495_11395; 5'-nucleotidase: ET495_11845.
* Adenosine <=> Inosine. Adenosine + H2O <=> Inosine + Ammonia (R01560, EC 3.5.4.4). Catalysed by adenosine deaminase: ET495_00675, ET495_15680.
* Thiamin monophosphate <=> Thiamine. Thiamin monophosphate + H2O <=> Thiamine + Orthophosphate (R02135, EC 3.1.3.100). Catalysed by ribosome biogenesis GTPase / thiamine phosphate phosphatase: rsgA (ET495_08655).
* 2-trans,6-trans-Farnesal <=> Farnesoic acid. 2-trans,6-trans-Farnesal + NAD+ + H2O <=> Farnesoic acid + NADH + H+ (R08146, EC 1.2.1.3). Catalysed by aldehyde dehydrogenase (NAD+): ET495_01335, ET495_02255.
* L-Threonine <=> 2-Oxobutanoate. L-Threonine <=> 2-Oxobutanoate + Ammonia (R00996, EC 4.3.1.19). Catalysed by threonine dehydratase: ET495_00335.
* (Gal)1 (GlcNAc)2 (S)1 <=> (Gal)1 (GlcNAc)1 (S)1. G13074 + H2O <=> G01391 + N-Acetyl-D-glucosamine (R07809, EC 3.2.1.52). Catalysed by hexosaminidase: ET495_01430, ET495_17115.
* (Gal)1 (GlcNAc)2 (S)2 <=> (Gal)1 (GlcNAc)1 (S)1. G13073 + H2O <=> G01391 + N-Acetyl-D-glucosamine 6-sulfate (R07810, EC 3.2.1.52). Catalysed by hexosaminidase: ET495_01430, ET495_17115.
* Very-long-chain acyl-CoA <=> Very-long-chain alpha-carboxyacyl-CoA. ATP + Very-long-chain acyl-CoA + HCO3- <=> ADP + Orthophosphate + Very-long-chain alpha-carboxyacyl-CoA (R13256, EC 6.4.1.-). Catalysed by acetyl-CoA/propionyl-CoA/long-chain acyl-CoA carboxylase, biotin carboxylase, biotin carboxyl carrier protein: ET495_00735; propionyl-CoA/long-chain acyl-CoA carboxylase carboxyl transferase subunit: ET495_00765.
* Chorismate <=> Anthranilate. Chorismate + Ammonia <=> Anthranilate + Pyruvate + H2O (R00985, EC 4.1.3.27). Catalysed by anthranilate synthase component I: ET495_03655.
* Chorismate <=> Anthranilate. Chorismate + L-Glutamine <=> Anthranilate + Pyruvate + L-Glutamate (R00986, EC 4.1.3.27). Catalysed by anthranilate synthase component I: ET495_03655.
* Anthranilate <=> N-(5-Phospho-D-ribosyl)anthranilate. N-(5-Phospho-D-ribosyl)anthranilate + Diphosphate <=> Anthranilate + 5-Phospho-alpha-D-ribose 1-diphosphate (R01073, EC 2.4.2.18). Catalysed by anthranilate phosphoribosyltransferase: trpD (ET495_06290).
* 1-(2-Carboxyphenylamino)-1-deoxy-D-ribulose 5-phosphate <=> Indoleglycerol phosphate. 1-(2-Carboxyphenylamino)-1-deoxy-D-ribulose 5-phosphate <=> Indoleglycerol phosphate + CO2 + H2O (R03508, EC 4.1.1.48). Catalysed by indole-3-glycerol phosphate synthase: trpC (ET495_03670).
* Indoleglycerol phosphate <=> L-Tryptophan. L-Serine + Indoleglycerol phosphate <=> L-Tryptophan + D-Glyceraldehyde 3-phosphate + H2O (R02722, EC 4.2.1.20). Catalysed by tryptophan synthase alpha chain: ET495_03680; tryptophan synthase beta chain: trpB.
* (2R)-3-Sulfolactate <=> 3-Sulfopyruvate. (2R)-3-Sulfolactate + NAD+ <=> 3-Sulfopyruvate + NADH + H+ (R07136, EC 1.1.1.37). Catalysed by malate dehydrogenase: ET495_16350.
* Propanoyl-CoA <=> Propenoyl-CoA. Propanoyl-CoA + Oxygen <=> Propenoyl-CoA + Hydrogen peroxide (R12356, EC 1.3.3.6). Catalysed by acyl-CoA oxidase: ET495_11560.
* 3-Oxopropanoate <=> Acetyl-CoA. 3-Oxopropanoate + CoA + NAD+ <=> Acetyl-CoA + CO2 + NADH + H+ (R00705, EC 1.2.1.18, 1.2.1.27). Catalysed by malonate-semialdehyde dehydrogenase (acetylating) / methylmalonate-semialdehyde dehydrogenase: ET495_07270.
* 3-Oxopropanoate <=> Acetyl-CoA. 3-Oxopropanoate + CoA + NADP+ <=> Acetyl-CoA + CO2 + NADPH + H+ (R00706, EC 1.2.1.18). Catalysed by malonate-semialdehyde dehydrogenase (acetylating) / methylmalonate-semialdehyde dehydrogenase: ET495_07270.
* O-Phospho-L-homoserine <=> L-Threonine. O-Phospho-L-homoserine + H2O <=> L-Threonine + Orthophosphate (R01466, EC 4.2.3.1). Catalysed by threonine synthase: ET495_08520.
* 2-Hydroxy-5-carboxymethylmuconate semialdehyde <=> 5-Carboxymethyl-2-hydroxymuconate. 2-Hydroxy-5-carboxymethylmuconate semialdehyde + NAD+ + H2O <=> 5-Carboxymethyl-2-hydroxymuconate + NADH + H+ (R04418, EC 1.2.1.60). Catalysed by 5-carboxymethyl-2-hydroxymuconic-semialdehyde dehydrogenase: hpaE (ET495_05305).
* D-Galacturonate <=> D-Tagaturonate (R01983, EC 5.3.1.12). Catalysed by glucuronate isomerase: uxaC.
* L-Serine <=> Pyruvate. L-Serine <=> Pyruvate + Ammonia (R00220, EC 4.3.1.19). Catalysed by threonine dehydratase: ET495_00335.
* 3-Aminopropanal <=> beta-Alanine. 3-Aminopropanal + NAD+ + H2O <=> beta-Alanine + NADH + H+ (R00904, EC 1.2.1.3). Catalysed by aldehyde dehydrogenase (NAD+): ET495_01335, ET495_02255.
* Decaprenol phosphate + UDP-N-acetyl-D-glucosamine <=> GlcNAc-pyrophosphoryldecaprenol. UDP-N-acetyl-D-glucosamine + Decaprenol phosphate <=> UMP + GlcNAc-pyrophosphoryldecaprenol (R12075, EC 2.7.8.35). Catalysed by UDP-GlcNAc:undecaprenyl-phosphate/decaprenyl-phosphate GlcNAc-1-phosphate transferase: ET495_08480.
* 1D-myo-Inositol 3-phosphate <=> myo-Inositol. 1D-myo-Inositol 3-phosphate + H2O <=> myo-Inositol + Orthophosphate (R01187, EC 3.1.3.25). Catalysed by myo-inositol-1(or 4)-monophosphatase: ET495_05870.
* N4-Acetylaminobutanal <=> 4-Acetamidobutanoate. N4-Acetylaminobutanal + NAD+ + H2O <=> 4-Acetamidobutanoate + NADH + H+ (R05050, EC 1.2.1.3). Catalysed by aldehyde dehydrogenase (NAD+): ET495_01335, ET495_02255.
* (R)-2-Methylmalate <=> 2-Methylmaleate. (R)-2-Methylmalate <=> 2-Methylmaleate + H2O (R03896, EC 4.2.1.35). Catalysed by 3-isopropylmalate/(R)-2-methylmalate dehydratase small subunit: leuD.
* 2-Methylmaleate <=> D-erythro-3-Methylmalate. 2-Methylmaleate + H2O <=> D-erythro-3-Methylmalate (R03898, EC 4.2.1.35). Catalysed by 3-isopropylmalate/(R)-2-methylmalate dehydratase small subunit: leuD.
* D-erythro-3-Methylmalate <=> 2-Oxobutanoate. 2-Oxobutanoate + CO2 + NADH + H+ <=> D-erythro-3-Methylmalate + NAD+ (R00994, EC 1.1.1.85). Catalysed by 3-isopropylmalate dehydrogenase: ET495_07755.
* 2-Oxo-2,3-dihydrofuran-5-acetate <=> 3-Oxoadipate. 2-Oxo-2,3-dihydrofuran-5-acetate + H2O <=> 3-Oxoadipate (R02991, EC 3.1.1.24). Catalysed by 3-oxoadipate enol-lactonase: ET495_04710.
* 1-Acyl-sn-glycerol 3-phosphate <=> Phosphatidate. Phosphatidate + CoA <=> 1-Acyl-sn-glycerol 3-phosphate + Acyl-CoA (R02241, EC 2.3.1.51). Catalysed by 1-acyl-sn-glycerol-3-phosphate acyltransferase: ET495_06260, ET495_13300.
* 1,2-Diacyl-sn-glycerol <=> Triacylglycerol. Triacylglycerol + CoA <=> 1,2-Diacyl-sn-glycerol + Acyl-CoA (R02251, EC 2.3.1.20). Catalysed by wax synthase / diacylglycerol O-acyltransferase: ET495_07860, ET495_12890.
* 2,5-Dioxopentanoate <=> 2-Oxoglutarate. 2,5-Dioxopentanoate + NADP+ + H2O <=> 2-Oxoglutarate + NADPH + H+ (R00264, EC 1.2.1.3). Catalysed by aldehyde dehydrogenase (NAD+): ET495_01335, ET495_02255.
* GMP <=> Guanosine. GMP + H2O <=> Guanosine + Orthophosphate (R01227, EC 3.1.3.5). Catalysed by 5'-nucleotidase: ET495_11395; 5'-nucleotidase: ET495_11845.
* Phenylpyruvate <=> L-Phenylalanine. L-Phenylalanine + 2-Oxoglutarate <=> Phenylpyruvate + L-Glutamate (R00694, EC 2.6.1.9). Catalysed by histidinol-phosphate aminotransferase: hisC.
* Succinate semialdehyde <=> Succinate. Succinate semialdehyde + NAD+ + H2O <=> Succinate + NADH + H+ (R00713, EC 1.2.1.16). Catalysed by succinate-semialdehyde dehydrogenase / glutarate-semialdehyde dehydrogenase: ET495_02330, ET495_05325, ET495_16135.
* Succinate semialdehyde <=> Succinate. Succinate semialdehyde + NADP+ + H2O <=> Succinate + NADPH + H+ (R00714, EC 1.2.1.16, 1.2.1.79). Catalysed by succinate-semialdehyde dehydrogenase / glutarate-semialdehyde dehydrogenase: ET495_02330, ET495_05325, ET495_16135.
* Benzyl alcohol <=> Benzaldehyde. Benzyl alcohol + NAD+ <=> Benzaldehyde + NADH + H+ (R01763, EC 1.1.1.90). Catalysed by aryl-alcohol dehydrogenase: ET495_11915.
* Phosphatidate <=> CDP-diacylglycerol. CTP + Phosphatidate <=> Diphosphate + CDP-diacylglycerol (R01799, EC 2.7.7.41). Catalysed by phosphatidate cytidylyltransferase: ET495_02100.
* Fe-coproporphyrin III <=> Heme. Fe-coproporphyrin III + 2 S-Adenosyl-L-methionine <=> Heme + 2 CO2 + 2 5'-Deoxyadenosine + 2 L-Methionine (R12002, EC 1.3.98.6). Catalysed by AdoMet-dependent heme synthase: ET495_11710.
* Starch <=> D-Glucose 1-phosphate. Starch + Orthophosphate <=> Amylose + D-Glucose 1-phosphate (R02111, EC 2.4.1.1). Catalysed by 4-alpha-glucanotransferase: malQ (ET495_01655).
* D-Glucose 1-phosphate <=> D-Glucose 6-phosphate (R08639, EC 5.4.2.2). Catalysed by phosphoglucomutase: ET495_13710.
* Hexadecanoic acid <=> Palmitoyl-CoA. ATP + Hexadecanoic acid + CoA <=> AMP + Palmitoyl-CoA + Diphosphate (R01280, EC 6.2.1.3). Catalysed by long-chain-fatty-acid---CoA ligase: ET495_01850, ET495_03880, ET495_05280, ET495_06275.
* Ubiquinone + NADH + H+ => Ubiquinol + NAD+. Ubiquinone + NADH + H+ + 4 H+ <=> Ubiquinol + NAD+ + 4 H+ (R11945, EC 7.1.1.2). Catalysed by NADH-quinone oxidoreductase subunit A: ET495_15310; NADH-quinone oxidoreductase subunit B: ET495_15315; NADH-quinone oxidoreductase subunit C: ET495_15320; NADH-quinone oxidoreductase subunit D: ET495_15325; NADH-quinone oxidoreductase subunit E: nuoE (ET495_15330); NADH-quinone oxidoreductase subunit G: ET495_15340; NADH-quinone oxidoreductase subunit I: nuoI (ET495_15350); NADH-quinone oxidoreductase subunit J: ET495_15355; NADH-quinone oxidoreductase subunit K: nuoK (ET495_15360); NADH-quinone oxidoreductase subunit L: ET495_15365; NADH-quinone oxidoreductase subunit M: ET495_15370; NADH-quinone oxidoreductase subunit N: nuoN (ET495_15375).
* D-Ribose 5-phosphate <=> 5-Phospho-alpha-D-ribose 1-diphosphate. ATP + D-Ribose 5-phosphate <=> AMP + 5-Phospho-alpha-D-ribose 1-diphosphate (R01049, EC 2.7.6.1). Catalysed by ribose-phosphate pyrophosphokinase: ET495_00030.
* D-Ribose 5-phosphate + D-Glyceraldehyde 3-phosphate + L-Glutamine <=> Pyridoxal phosphate. D-Ribose 5-phosphate + D-Glyceraldehyde 3-phosphate + L-Glutamine <=> Pyridoxal phosphate + L-Glutamate + 3 H2O + Orthophosphate (R10089, EC 4.3.3.6). Catalysed by pyridoxal 5'-phosphate synthase pdxS subunit: pdxS (ET495_05190); pyridoxal 5'-phosphate synthase pdxT subunit: pdxT (ET495_05180).
* 2-Oxoadipate <=> Glutaryl-CoA. 2-Oxoadipate + CoA + NAD+ <=> Glutaryl-CoA + CO2 + NADH + H+ (R01933, EC 1.2.1.-). Catalysed by dihydrolipoyl dehydrogenase: lpdA.
* Malonyl-[acyl-carrier protein] + Hexadecanoyl-[acp] <=> 3-Oxostearoyl-[acp]. Hexadecanoyl-[acp] + Malonyl-[acyl-carrier protein] <=> 3-Oxostearoyl-[acp] + Acyl-carrier protein + CO2 (R07762, EC 2.3.1.179). Catalysed by 3-oxoacyl-[acyl-carrier-protein] synthase II: ET495_06720.
* 3-Oxostearoyl-[acp] <=> (3R)-3-Hydroxyoctadecanoyl-[acyl-carrier protein]. 3-Oxostearoyl-[acp] + NADPH + H+ <=> (3R)-3-Hydroxyoctadecanoyl-[acyl-carrier protein] + NADP+ (R07763, EC 1.1.1.100). Catalysed by 3-oxoacyl-[acyl-carrier protein] reductase: ET495_04205, ET495_06510, ET495_11575.
* Octanoic acid <=> [Lipoyl-carrier protein E2]-N6-octanoyl-L-lysine. ATP + Octanoic acid + Lipoyl-carrier protein E2 <=> [Lipoyl-carrier protein E2]-N6-octanoyl-L-lysine + AMP + Diphosphate (R12429, EC 6.3.1.20). Catalysed by lipoate---protein ligase: ET495_07740.
* Retinol <=> Retinal. Retinol + NAD+ <=> Retinal + NADH + H+ (R02124, EC 1.1.1.1). Catalysed by alcohol dehydrogenase, propanol-preferring: adhP (ET495_11770).
* CoA <=> Acyl-carrier protein. CoA + Apo-[acyl-carrier protein] <=> Adenosine 3',5'-bisphosphate + Acyl-carrier protein (R01625, EC 2.7.8.7, 2.7.8.-). Catalysed by holo-[acyl-carrier protein] synthase: ET495_16005; 4'-phosphopantetheinyl transferase: ET495_14955.
* Acetoacetyl-CoA <=> Acetoacetate. Succinyl-CoA + Acetoacetate <=> Succinate + Acetoacetyl-CoA (R00410, EC 2.8.3.5). Catalysed by 3-oxoacid CoA-transferase subunit A: ET495_04290; 3-oxoacid CoA-transferase subunit B: ET495_04295.
* Acetoacetyl-CoA <=> (S)-3-Hydroxybutanoyl-CoA. (S)-3-Hydroxybutanoyl-CoA + NADP+ <=> Acetoacetyl-CoA + NADPH + H+ (R01976, EC 1.1.1.157). Catalysed by 3-hydroxybutyryl-CoA dehydrogenase: ET495_16945.
* Propanoyl-CoA <=> Propanoyl phosphate. Propanoyl-CoA + Orthophosphate <=> Propanoyl phosphate + CoA (R00921, EC 2.3.1.8). Catalysed by phosphate acetyltransferase: ET495_08670.
* Propanoyl-CoA <=> 2-Methylacetoacetyl-CoA. Propanoyl-CoA + Acetyl-CoA <=> CoA + 2-Methylacetoacetyl-CoA (R00927, EC 2.3.1.16). Catalysed by acetyl-CoA acyltransferase: ET495_01255, ET495_05740.
* Propanoyl-CoA <=> Enzyme N6-(S-propyldihydrolipoyl)lysine. Propanoyl-CoA + Enzyme N6-(dihydrolipoyl)lysine <=> CoA + Enzyme N6-(S-propyldihydrolipoyl)lysine (R10998, EC 2.3.1.168). Catalysed by 2-oxoisovalerate dehydrogenase E2 component (dihydrolipoyl transacylase): ET495_12125.
* L-Glutamate <=> L-Glutamine. L-Glutamine + H2O <=> L-Glutamate + Ammonia (R00256, EC 3.5.1.2, 6.3.5.5). Catalysed by carbamoyl-phosphate synthase large subunit: carB; carbamoyl-phosphate synthase small subunit: carA; phosphoribosylformylglycinamidine synthase subunit PurQ / glutaminase: purQ.
* L-Glutamate <=> D-Glutamate (R00260, EC 5.1.1.3). Catalysed by glutamate racemase: ET495_00925.
* 2-Oxoglutarate <=> L-Glutamate. 2 L-Glutamate + NADP+ <=> L-Glutamine + 2-Oxoglutarate + NADPH + H+ (R00114, EC 1.4.1.13). Catalysed by glutamate synthase (NADPH) large chain: gltB; glutamate synthase (NADPH) small chain: ET495_03695.
* L-Glutamate <=> (S)-1-Pyrroline-5-carboxylate. (S)-1-Pyrroline-5-carboxylate + NAD+ + 2 H2O <=> L-Glutamate + NADH + H+ (R00707, EC 1.2.1.88). Catalysed by RHH-type transcriptional regulator, proline utilization regulon repressor / proline dehydrogenase / delta 1-pyrroline-5-carboxylate dehydrogenase: ET495_09385.
* 2-Oxoglutarate <=> L-Glutamate. L-Glutamate + NAD+ + H2O <=> 2-Oxoglutarate + Ammonia + NADH + H+ (R00243, EC 1.4.1.3). Catalysed by glutamate dehydrogenase (NAD(P)+): ET495_09395.
* L-erythro-4-Hydroxyglutamate <=> L-1-Pyrroline-3-hydroxy-5-carboxylate. L-1-Pyrroline-3-hydroxy-5-carboxylate + NAD+ + 2 H2O <=> L-erythro-4-Hydroxyglutamate + NADH + H+ (R04444, EC 1.2.1.88). Catalysed by RHH-type transcriptional regulator, proline utilization regulon repressor / proline dehydrogenase / delta 1-pyrroline-5-carboxylate dehydrogenase: ET495_09385.
* L-erythro-4-Hydroxyglutamate <=> L-1-Pyrroline-3-hydroxy-5-carboxylate. L-1-Pyrroline-3-hydroxy-5-carboxylate + NADP+ + 2 H2O <=> L-erythro-4-Hydroxyglutamate + NADPH + H+ (R04445, EC 1.2.1.88). Catalysed by RHH-type transcriptional regulator, proline utilization regulon repressor / proline dehydrogenase / delta 1-pyrroline-5-carboxylate dehydrogenase: ET495_09385.
* L-erythro-4-Hydroxyglutamate <=> L-4-Hydroxyglutamate semialdehyde. L-erythro-4-Hydroxyglutamate + NADH + H+ <=> L-4-Hydroxyglutamate semialdehyde + NAD+ + H2O (R05051, EC 1.2.1.88). Catalysed by RHH-type transcriptional regulator, proline utilization regulon repressor / proline dehydrogenase / delta 1-pyrroline-5-carboxylate dehydrogenase: ET495_09385.
* Glycine <=> L-Threonine. L-Threonine <=> Glycine + Acetaldehyde (R00751, EC 4.1.2.48). Catalysed by threonine aldolase: ET495_13480.
* (S)-Lactate <=> Acetate. (S)-Lactate + Oxygen <=> Acetate + CO2 + H2O (R00319, EC 1.13.12.4). Catalysed by lactate 2-monooxygenase: ET495_04965.
* Acetate <=> Acetyl adenylate. ATP + Acetate <=> Diphosphate + Acetyl adenylate (R00316, EC 6.2.1.1). Catalysed by acetyl-CoA synthetase: acs.
* Acetyl adenylate <=> Acetyl-CoA. Acetyl adenylate + CoA <=> AMP + Acetyl-CoA (R00236, EC 6.2.1.1). Catalysed by acetyl-CoA synthetase: acs.
* Acetaldehyde <=> Acetate. Acetaldehyde + NAD+ + H2O <=> Acetate + NADH + H+ (R00710, EC 1.2.1.3). Catalysed by aldehyde dehydrogenase (NAD+): ET495_01335, ET495_02255.
* Acetyl phosphate <=> Acetate. Acetyl phosphate + H2O <=> Acetate + Orthophosphate (R00317, EC 3.6.1.7). Catalysed by acylphosphatase: ET495_04515.
* Pyruvate <=> Acetyl-CoA. Pyruvate + CoA + NAD+ <=> Acetyl-CoA + CO2 + NADH + H+ (R00209, EC 1.2.1.104). Catalysed by pyruvate dehydrogenase E1 component: aceE (ET495_06690); dihydrolipoyl dehydrogenase: lpdA; pyruvate dehydrogenase E2 component (dihydrolipoyllysine-residue acetyltransferase): sucB (ET495_06410).
* Pyruvate <=> Acetyl-CoA. Acetyl-CoA + Formate <=> CoA + Pyruvate (R00212, EC 2.3.1.54). Catalysed by formate C-acetyltransferase: pflB (ET495_05755).
* Pyruvate <=> (S)-Lactate. (S)-Lactate + NAD+ <=> Pyruvate + NADH + H+ (R00703, EC 1.1.1.27). Catalysed by L-lactate dehydrogenase: ET495_02495.
* Pyruvate <=> L-Cysteine. L-Cysteine + H2O <=> Hydrogen sulfide + Pyruvate + Ammonia (R00782, EC 4.4.1.13). Catalysed by cysteine-S-conjugate beta-lyase: ET495_00170.
* L-Cystine <=> Thiocysteine. L-Cystine + H2O <=> Pyruvate + Ammonia + Thiocysteine (R02408, EC 4.4.1.13). Catalysed by cysteine-S-conjugate beta-lyase: ET495_00170.
* D-Alanine <=> D-Alanyl-D-alanine. ATP + 2 D-Alanine <=> ADP + Orthophosphate + D-Alanyl-D-alanine (R01150, EC 6.3.2.4). Catalysed by D-alanine-D-alanine ligase: ET495_01055, ET495_12960.
* Pyruvate <=> Mercaptopyruvate. Mercaptopyruvate + Thioredoxin <=> Hydrogen sulfide + Pyruvate + Thioredoxin disulfide (R03105, EC 2.8.1.2). Catalysed by thiosulfate/3-mercaptopyruvate sulfurtransferase: ET495_09580, ET495_16075.
* Pyruvate <=> Acetate. Pyruvate + Ubiquinone + H2O <=> Acetate + Ubiquinol + CO2 (R03145, EC 1.2.5.1). Catalysed by pyruvate dehydrogenase (quinone): ET495_12650.
* L-Cysteine + [Enzyme]-cysteine <=> [Enzyme]-S-sulfanylcysteine. [Enzyme]-cysteine + L-Cysteine <=> [Enzyme]-S-sulfanylcysteine + L-Alanine (R07460, EC 2.8.1.7). Catalysed by cysteine desulfurase: ET495_14725.
* Phosphoenolpyruvate <=> Pyruvate. Nucleoside triphosphate + Pyruvate <=> NDP + Phosphoenolpyruvate (R02320, EC 2.7.1.40). Catalysed by pyruvate kinase: pyk.
* Phosphoenolpyruvate <=> Enolpyruvoyl-2-diphospho-5'-guanosine. Phosphoenolpyruvate + GTP <=> Enolpyruvoyl-2-diphospho-5'-guanosine + Diphosphate (R12646, EC 2.7.7.105). Catalysed by 2-phospho-L-lactate/phosphoenolpyruvate guanylyltransferase: cofC.
* Enolpyruvoyl-2-diphospho-5'-guanosine <=> Dehydro coenzyme F420-0. Enolpyruvoyl-2-diphospho-5'-guanosine + 7,8-Didemethyl-8-hydroxy-5-deazariboflavin <=> GMP + Dehydro coenzyme F420-0 (R12648, EC 2.7.8.28). Catalysed by LPPG:FO 2-phospho-L-lactate transferase: ET495_10985.
* Oxaloacetate <=> L-Aspartate. L-Aspartate + H2O + Oxygen <=> Oxaloacetate + Ammonia + Hydrogen peroxide (R00357, EC 1.4.3.16). Catalysed by L-aspartate oxidase: nadB.
* 2-Oxoglutarate <=> Succinyl-CoA. 2-Oxoglutarate + CoA + NAD+ <=> Succinyl-CoA + CO2 + NADH + H+ (R08549, EC 1.2.1.105). Catalysed by dihydrolipoyl dehydrogenase: lpdA; multifunctional 2-oxoglutarate metabolism enzyme: ET495_08605.
* D-Glutamate <=> D-Glutamine. D-Glutamine + H2O <=> D-Glutamate + Ammonia (R01579, EC 3.5.1.2). Catalysed by phosphoribosylformylglycinamidine synthase subunit PurQ / glutaminase: purQ.
* Succinate semialdehyde <=> 2,4-Dihydroxyhept-2-enedioate. Succinate semialdehyde + Pyruvate <=> 2,4-Dihydroxyhept-2-enedioate (R01647, EC 4.1.2.52). Catalysed by 4-hydroxy-2-oxoheptanedioate aldolase: ET495_05290.
* 2-Hydroxy-6-oxoocta-2,4,7-trienoate <=> 3-Vinylcatechol. 3-Vinylcatechol + Oxygen <=> 2-Hydroxy-6-oxoocta-2,4,7-trienoate (R05404, EC 1.13.11.2). Catalysed by catechol 2,3-dioxygenase: ET495_01780; catechol 2,3-dioxygenase: ET495_03530.
* 2-Methylpropanoyl-CoA <=> 2-Methylprop-2-enoyl-CoA. 2-Methylpropanoyl-CoA + Acceptor <=> 2-Methylprop-2-enoyl-CoA + Reduced acceptor (R02661, EC 1.3.8.7). Catalysed by acyl-CoA dehydrogenase: ET495_01265, ET495_01390.
* (S)-Methylmalonate semialdehyde <=> Propanoyl-CoA. (S)-Methylmalonate semialdehyde + CoA + NAD+ <=> Propanoyl-CoA + CO2 + NADH + H+ (R00935, EC 1.2.1.27). Catalysed by malonate-semialdehyde dehydrogenase (acetylating) / methylmalonate-semialdehyde dehydrogenase: ET495_07270.
* (S)-Methylmalonate semialdehyde <=> Methylmalonate. (S)-Methylmalonate semialdehyde + NAD+ + H2O <=> Methylmalonate + NADH + H+ (R03869, EC 1.2.1.3). Catalysed by aldehyde dehydrogenase (NAD+): ET495_01335, ET495_02255.
* 2-Methylpropanoyl-CoA <=> [Dihydrolipoyllysine-residue (2-methylpropanoyl)transferase] S-(2-methylpropanoyl)dihydrolipoyllysine. 2-Methylpropanoyl-CoA + Enzyme N6-(dihydrolipoyl)lysine <=> CoA + [Dihydrolipoyllysine-residue (2-methylpropanoyl)transferase] S-(2-methylpropanoyl)dihydrolipoyllysine (R02662, EC 2.3.1.168). Catalysed by 2-oxoisovalerate dehydrogenase E2 component (dihydrolipoyl transacylase): ET495_12125.
* 2-Phenylacetamide <=> Phenylacetic acid. 2-Phenylacetamide + H2O <=> Phenylacetic acid + Ammonia (R02540, EC 3.5.1.4). Catalysed by amidase: ET495_11605.
* 2,5-Dihydroxybenzoate <=> Maleylpyruvate. 2,5-Dihydroxybenzoate + Oxygen <=> Maleylpyruvate (R02656, EC 1.13.11.4). Catalysed by gentisate 1,2-dioxygenase: ET495_01805.
* Maleylpyruvate <=> 3-Fumarylpyruvate (R03868, EC 5.2.1.4). Catalysed by maleylpyruvate isomerase: ET495_01795.
* L-Phenylalanine <=> 2-Phenylacetamide. L-Phenylalanine + Oxygen <=> 2-Phenylacetamide + CO2 (R00698, EC 1.11.1.21). Catalysed by catalase-peroxidase: katG (ET495_12630).
* Mandelonitrile <=> Prunasin. Prunasin + H2O <=> Mandelonitrile + D-Glucose (R02558, EC 3.2.1.21). Catalysed by beta-glucosidase: ET495_09490; beta-glucosidase: ET495_08415, ET495_09365.
* Prunasin <=> Amygdalin. Prunasin + D-Glucose <=> Amygdalin + H2O (R02985, EC 3.2.1.21). Catalysed by beta-glucosidase: ET495_09490; beta-glucosidase: ET495_08415, ET495_09365.
* Quercetin <=> Isoquercitrin. Isoquercitrin + H2O <=> Quercetin + beta-D-Glucose (R13065, EC 3.2.1.21). Catalysed by beta-glucosidase: ET495_09490; beta-glucosidase: ET495_08415, ET495_09365.
* 4-Coumaryl alcohol <=> p-Hydroxyphenyl lignin (R04007, EC 1.11.1.21). Catalysed by catalase-peroxidase: katG.
* Coniferyl alcohol <=> Guaiacyl lignin (R02596, EC 1.11.1.21). Catalysed by catalase-peroxidase: katG.
* Sinapyl alcohol <=> Syringyl lignin (R03919, EC 1.11.1.21). Catalysed by catalase-peroxidase: katG.
* Itaconate <=> Itaconyl-CoA. ATP + Itaconate + CoA <=> ADP + Orthophosphate + Itaconyl-CoA (R02404, EC 6.2.1.5). Catalysed by succinyl-CoA synthetase alpha subunit: sucD.
* D-Fructose 6-phosphate <=> D-Fructose 1,6-bisphosphate. Diphosphate + D-Fructose 6-phosphate <=> Orthophosphate + D-Fructose 1,6-bisphosphate (R00764, EC 2.7.1.90). Catalysed by diphosphate-dependent phosphofructokinase: ET495_06255; ATP-dependent phosphofructokinase / diphosphate-dependent phosphofructokinase: ET495_03750.

Name of this pathway: Metabolic pathways - Xylanimonas allomyrinae
KEGG pathway xyl01100
